A KEGG organism pathway
Organism: Mesotoga prima (Prokaryotes > Bacteria > Thermotogota > Mesotoga)
The steps and any description are KEGG's general ones. This genome's genes are matched to them by orthology.

Reaction sequence 1:
Step 1: D-Fructose 6-phosphate => D-Glucosamine 6-phosphate. L-Glutamine + D-Fructose 6-phosphate <=> L-Glutamate + D-Glucosamine 6-phosphate (R00768, EC 2.6.1.16). Catalysed by glutamine---fructose-6-phosphate transaminase (isomerizing): Theba_0236, Theba_1410.
Step 2: D-Glucosamine 6-phosphate => alpha-D-Glucosamine 1-phosphate. alpha-D-Glucosamine 1-phosphate <=> D-Glucosamine 6-phosphate (R02060, EC 5.4.2.10). Catalysed by phosphoglucosamine mutase: Theba_1216.
Step 3: alpha-D-Glucosamine 1-phosphate => N-Acetyl-alpha-D-glucosamine 1-phosphate. Acetyl-CoA + alpha-D-Glucosamine 1-phosphate <=> CoA + N-Acetyl-alpha-D-glucosamine 1-phosphate (R05332, EC 2.3.1.157). Catalysed by bifunctional UDP-N-acetylglucosamine pyrophosphorylase / glucosamine-1-phosphate N-acetyltransferase: Theba_0978, Theba_1956.
Step 4: N-Acetyl-alpha-D-glucosamine 1-phosphate => UDP-N-acetyl-alpha-D-glucosamine. UTP + N-Acetyl-alpha-D-glucosamine 1-phosphate <=> Diphosphate + UDP-N-acetyl-alpha-D-glucosamine (R00416, EC 2.7.7.23). Catalysed by bifunctional UDP-N-acetylglucosamine pyrophosphorylase / glucosamine-1-phosphate N-acetyltransferase: Theba_0978, Theba_1956.
Step 5: UDP-N-acetyl-alpha-D-glucosamine => UDP-N-acetyl-3-(1-carboxyvinyl)-D-glucosamine. Phosphoenolpyruvate + UDP-N-acetyl-alpha-D-glucosamine <=> UDP-N-acetyl-3-(1-carboxyvinyl)-D-glucosamine + Orthophosphate (R00660, EC 2.5.1.7). Catalysed by UDP-N-acetylglucosamine 1-carboxyvinyltransferase: Theba_2402.
Step 6: UDP-N-acetyl-3-(1-carboxyvinyl)-D-glucosamine => UDP-N-acetylmuramate. UDP-N-acetylmuramate + NAD+ <=> UDP-N-acetyl-3-(1-carboxyvinyl)-D-glucosamine + NADH + H+ (R03191, EC 1.3.1.98). Catalysed by UDP-N-acetylmuramate dehydrogenase: Theba_0804. Alternatively: UDP-N-acetylmuramate + NADP+ <=> UDP-N-acetyl-3-(1-carboxyvinyl)-D-glucosamine + NADPH + H+ (R03192, EC 1.3.1.98). Catalysed by UDP-N-acetylmuramate dehydrogenase: Theba_0804.

Reaction sequence 2:
Step 1: alpha-D-Glucose => alpha-D-Glucose 6-phosphate. ATP + alpha-D-Glucose <=> ADP + alpha-D-Glucose 6-phosphate (R01786, EC 2.7.1.2). Catalysed by glucokinase: Theba_0709, Theba_1434.
Step 2: alpha-D-Glucose 6-phosphate => D-Glucose 1-phosphate. D-Glucose 1-phosphate <=> alpha-D-Glucose 6-phosphate (R00959, EC 5.4.2.2). Catalysed by phosphoglucomutase: Theba_0662, Theba_1445.
Step 3: D-Glucose 1-phosphate => UDP-glucose. UTP + D-Glucose 1-phosphate <=> Diphosphate + UDP-glucose (R00289, EC 2.7.7.9). Catalysed by UTP---glucose-1-phosphate uridylyltransferase: Theba_1096.

Reaction sequence 3:
Step 1: alpha-D-Galactose => alpha-D-Galactose 1-phosphate. ATP + alpha-D-Galactose <=> ADP + alpha-D-Galactose 1-phosphate (R01092, EC 2.7.1.6). Catalysed by galactokinase: Theba_1527.
Step 2: alpha-D-Galactose 1-phosphate => UDP-alpha-D-galactose. UDP-glucose + alpha-D-Galactose 1-phosphate <=> D-Glucose 1-phosphate + UDP-alpha-D-galactose (R00955, EC 2.7.7.12). Catalysed by UDPglucose--hexose-1-phosphate uridylyltransferase: Theba_0659.

Reaction sequence 4:
Step 1: GDP-mannose => GDP-4-dehydro-6-deoxy-D-mannose. GDP-mannose <=> GDP-4-dehydro-6-deoxy-D-mannose + H2O (R00888, EC 4.2.1.47). Catalysed by GDPmannose 4,6-dehydratase: Theba_1169.
Step 2: GDP-4-dehydro-6-deoxy-D-mannose => GDP-L-fucose. GDP-L-fucose + NADP+ <=> GDP-4-dehydro-6-deoxy-D-mannose + NADPH + H+ (R05692, EC 1.1.1.271). Catalysed by GDP-L-fucose synthase: Theba_1171.

Reaction sequence 5 (genes listed for only part of it):
Step 1: D-Fructose 6-phosphate <=> D-Mannose 6-phosphate. D-Mannose 6-phosphate <=> D-Fructose 6-phosphate (R00772, EC 5.3.1.8). Catalysed by mannose-6-phosphate isomerase: Theba_0525.
Step 2: D-Mannose 6-phosphate => D-Mannose 1-phosphate. Reaction R01818. No gene is listed for this step.
Step 3: D-Mannose 1-phosphate => GDP-mannose. GTP + D-Mannose 1-phosphate <=> Diphosphate + GDP-mannose (R00885, EC 2.7.7.13). Catalysed by mannose-1-phosphate guanylyltransferase: Theba_1096; mannose-1-phosphate guanylyltransferase: Theba_2115.
Step 4: GDP-mannose => GDP-4-dehydro-6-deoxy-D-mannose. Reaction R00888 (Theba_1169), as in step 1 of reaction sequence 4.
Step 5: GDP-4-dehydro-6-deoxy-D-mannose => GDP-4-amino-4,6-dideoxy-alpha-D-mannose. GDP-4-amino-4,6-dideoxy-alpha-D-mannose + 2-Oxoglutarate <=> GDP-4-dehydro-6-deoxy-D-mannose + L-Glutamate (R10460, EC 2.6.1.102). Catalysed by perosamine synthetase: Theba_2011.

Further reactions:
- Sedoheptulose 7-phosphate <=> D-glycero-beta-D-manno-Heptose 7-phosphate (R05645, EC 5.3.1.28). Catalysed by D-sedoheptulose 7-phosphate isomerase: Theba_1435.
- UDP-N-acetyl-alpha-D-glucosamine => UDP-N-acetyl-2-amino-2-deoxy-D-glucuronate. UDP-N-acetyl-alpha-D-glucosamine + 2 NAD+ + H2O <=> UDP-N-acetyl-2-amino-2-deoxy-D-glucuronate + 2 NADH + 2 H+ (R00421, EC 1.1.1.136). Catalysed by UDP-N-acetyl-D-glucosamine dehydrogenase: Theba_1181.
- UDP-N-acetyl-2-amino-2-deoxy-D-glucuronate => UDP-2-acetamido-2-deoxy-alpha-D-ribo-hex-3-uluronate. UDP-N-acetyl-2-amino-2-deoxy-D-glucuronate + NAD+ <=> UDP-2-acetamido-2-deoxy-alpha-D-ribo-hex-3-uluronate + NADH + H+ (R10140, EC 1.1.1.335). Catalysed by UDP-N-acetyl-2-amino-2-deoxyglucuronate dehydrogenase: Theba_1179.
- Sedoheptulose 7-phosphate <=> D-glycero-alpha-D-manno-Heptose 7-phosphate (R09769, EC 5.3.1.28). Catalysed by D-sedoheptulose 7-phosphate isomerase: Theba_1435.
- 1,6-Anhydro-N-acetyl-beta-muramate => N-Acetylmuramic acid 6-phosphate. ATP + 1,6-Anhydro-N-acetyl-beta-muramate + H2O <=> ADP + N-Acetylmuramic acid 6-phosphate (R12755, EC 2.7.1.170). Catalysed by anhydro-N-acetylmuramic acid kinase: Theba_2602.
- UDP-N-acetyl-alpha-D-glucosamine <=> UDP-N-acetyl-D-mannosamine (R00420, EC 5.1.3.14). Catalysed by UDP-N-acetylglucosamine 2-epimerase (non-hydrolysing): Theba_0773.
- UDP-glucose <=> UDP-alpha-D-galactose (R00291, EC 5.1.3.2). Catalysed by UDP-glucose 4-epimerase: Theba_1032.
- D-Glucose 1-phosphate => ADP-glucose. ATP + D-Glucose 1-phosphate <=> Diphosphate + ADP-glucose (R00948, EC 2.7.7.27). Catalysed by glucose-1-phosphate adenylyltransferase: Theba_1339, Theba_1340.
- alpha-D-Glucose 6-phosphate <=> D-Fructose 6-phosphate (R13199, EC 5.3.1.9). Catalysed by glucose-6-phosphate isomerase: Theba_0467.
- D-Fructose => D-Fructose 6-phosphate. ATP + D-Fructose <=> ADP + D-Fructose 6-phosphate (R00760, EC 2.7.1.4). Catalysed by fructokinase: Theba_1786, Theba_2031.

This pathway is Biosynthesis of nucleotide sugars - Mesotoga prima.
KEGG pathway mpg01250
Class: Pathway map

Modules complete in this genome:
- UDP-Glc biosynthesis, Glc => UDP-Glc (M00549)
- UDP-Gal biosynthesis, Gal => UDP-Gal (M00554)
- UDP-GlcNAc biosynthesis, prokaryotes, Fru-6P => UDP-GlcNAc (M00909)
- UDP-MurNAc biosynthesis, Fru-6P => UDP-MurNAc (M00995)
- GDP-L-Fuc biosynthesis, GDP-Man => GDP-L-Fuc (M01016)
